GCA_000020225.1 (dienerlab/2026_strain_course): long chain fatty acid ester synthesis (engineered)
Organism: an organism or community that the file does not name
34 reactions and 2 genes.

reaction | equation | compartment | EC | gene rule | PMID
rxn00011_c0: pyruvate:thiamin diphosphate acetaldehydetransferase (decarboxylating) | H+ + Pyruvate + TPP -> CO2 + 2-Hydroxyethyl-ThPP | cytosol | 2.2.1.6 | CP001071_1_1653 and CP001071_1_889 | -
rxn00873_c0: Butanoate:CoA ligase (AMP-forming) | ATP + CoA + Butyrate -> PPi + H+ + AMP + Butyryl-CoA | cytosol | 6.2.1.2, 6.2.1.3 | - | -
rxn00947_c0: Palmitate:CoA ligase (AMP-forming) | ATP + CoA + Palmitate -> PPi + H+ + AMP + Palmitoyl-CoA | cytosol | 6.2.1.2, 6.2.1.3 | - | -
rxn05247_c0: FACOAL140(ISO) | ATP + CoA + fa1 -> PPi + AMP + fa1coa | cytosol | 6.2.1.2, 6.2.1.3 | - | -
rxn05248_c0: FACOAL150(anteiso) | ATP + CoA + fa4 -> PPi + AMP + fa4coa | cytosol | 6.2.1.2, 6.2.1.3 | - | -
rxn05249_c0: FACOAL150(ISO) | ATP + CoA + fa3 -> PPi + AMP + fa3coa | cytosol | 6.2.1.2, 6.2.1.3 | - | -
rxn05250_c0: FACOAL160(ISO) | ATP + CoA + fa6 -> PPi + AMP + fa6coa | cytosol | 6.2.1.2, 6.2.1.3 | - | -
rxn05251_c0: FACOAL170(anteiso) | ATP + CoA + fa12 -> PPi + AMP + fa12coa | cytosol | 6.2.1.2, 6.2.1.3 | - | -
rxn05252_c0: FACOAL170(ISO) | ATP + CoA + fa11 -> PPi + AMP + fa11coa | cytosol | 6.2.1.2, 6.2.1.3 | - | -
rxn05736_c0: acyl-coenzyme A ligase | ATP + CoA + Myristic acid -> PPi + H+ + AMP + Myristoyl-CoA | cytosol | 6.2.1.2, 6.2.1.3 | - | -
rxn08448_c0: fatty-acid-CoA ligase (decanoate transport via vectoral Co-A coupling) | ATP [cytosol] + CoA [cytosol] + H+ [extracellular space] + Decanoate [extracellular space] -> PPi [cytosol] + 2 H+ [cytosol] + AMP [cytosol] + Decanoyl-CoA [cytosol] | several | 6.2.1.2, 6.2.1.3 | - | -
rxn08449_c0: fatty-acid-CoA ligase (dodecanoate transport via vectoral Co-A coupling) | ATP [cytosol] + CoA [cytosol] + H+ [extracellular space] + ddca [extracellular space] -> PPi [cytosol] + 2 H+ [cytosol] + AMP [cytosol] + Lauroyl-CoA [cytosol] | several | 6.2.1.2, 6.2.1.3 | - | -
rxn08450_c0: fatty-acid-CoA ligase (tetradecanoate transport via vectoral Co-A coupling) | ATP [cytosol] + CoA [cytosol] + H+ [extracellular space] + Myristic acid [extracellular space] -> PPi [cytosol] + 2 H+ [cytosol] + AMP [cytosol] + Myristoyl-CoA [cytosol] | several | 6.2.1.2, 6.2.1.3 | - | -
rxn08451_c0: fatty-acid-CoA ligase (tetradecenoate transport via vectoral Co-A coupling) | ATP [cytosol] + CoA [cytosol] + H+ [extracellular space] + tetradecenoate [extracellular space] -> PPi [cytosol] + H+ [cytosol] + AMP [cytosol] + Tetradecenoyl-CoA [cytosol] | several | 6.2.1.2, 6.2.1.3 | - | -
rxn08452_c0: fatty-acid-CoA ligase (hexadecanoate transport via vectoral Co-A coupling) | ATP [cytosol] + CoA [cytosol] + H+ [extracellular space] + Palmitate [extracellular space] -> PPi [cytosol] + 2 H+ [cytosol] + AMP [cytosol] + Palmitoyl-CoA [cytosol] | several | 6.2.1.2, 6.2.1.3 | - | -
rxn08453_c0: fatty-acid-CoA ligase (hexadecenoate transport via vectoral Co-A coupling) | ATP [cytosol] + CoA [cytosol] + H+ [extracellular space] + hexadecenoate [extracellular space] -> PPi [cytosol] + H+ [cytosol] + AMP [cytosol] + Hexadecenoyl-CoA [cytosol] | several | 6.2.1.2, 6.2.1.3 | - | -
rxn08454_c0: fatty-acid-CoA ligase (octadecanoate transport via vectoral Co-A coupling) | ATP [cytosol] + CoA [cytosol] + H+ [extracellular space] + ocdca [extracellular space] -> PPi [cytosol] + 2 H+ [cytosol] + AMP [cytosol] + strcoa [cytosol] | several | 6.2.1.2, 6.2.1.3 | - | -
rxn08455_c0: fatty-acid-CoA ligase (octadecenoate transport via vectoral Co-A coupling) | ATP [cytosol] + CoA [cytosol] + H+ [extracellular space] + octadecenoate [extracellular space] -> PPi [cytosol] + H+ [cytosol] + AMP [cytosol] + Octadecenoyl-CoA [cytosol] | several | 6.2.1.2, 6.2.1.3 | - | -
rxn08456_c0: fatty-acid-CoA ligase (hexanoate transport via vectoral Co-A coupling) | ATP [cytosol] + CoA [cytosol] + H+ [extracellular space] + Hexanoate [extracellular space] -> PPi [cytosol] + 2 H+ [cytosol] + AMP [cytosol] + Hexanoyl-CoA [cytosol] | several | 6.2.1.2, 6.2.1.3 | - | -
rxn08457_c0: fatty-acid-CoA ligase (octanoate transport via vectoral Co-A coupling) | ATP [cytosol] + CoA [cytosol] + H+ [extracellular space] + octanoate [extracellular space] -> PPi [cytosol] + 2 H+ [cytosol] + AMP [cytosol] + Octanoyl-CoA [cytosol] | several | 6.2.1.2, 6.2.1.3 | - | -
rxn09444_c0: octanoyl-CoA ligase | ATP + CoA + octanoate -> PPi + H+ + AMP + Octanoyl-CoA | cytosol | 6.2.1.2, 6.2.1.3 | - | -
rxn09447_c0: fatty-acid--CoA ligase (octadecynoate) | ATP + CoA + octadecynoate -> PPi + AMP + Octadecynoyl-CoA | cytosol | 6.2.1.2, 6.2.1.3 | - | -
rxn09449_c0: acyl-coenzyme A ligase | ATP + CoA + ocdca -> PPi + H+ + AMP + strcoa | cytosol | 6.2.1.2, 6.2.1.3 | - | -
rxn09452_c0: acyl-coenzyme A ligase | ATP + CoA + ddca -> PPi + H+ + AMP + Lauroyl-CoA | cytosol | 6.2.1.2, 6.2.1.3 | - | -
rxn09453_c0: fatty-acid--CoA ligase (decanoate), peroxisomal | ATP + CoA + Decanoate -> PPi + H+ + AMP + Decanoyl-CoA | cytosol | 6.2.1.2, 6.2.1.3 | - | -
rxn10019_c0: fatty-acid--CoA ligase (Iso-C16:1) | ATP + CoA + Fatty acid (Iso-C16:1) <-> PPi + H+ + AMP + Iso-C16:1 CoA | cytosol | 6.2.1.2, 6.2.1.3 | - | -
rxn10020_c0: fatty-acid--CoA ligase (anteiso-C17:1) | ATP + CoA + Fatty acid (Anteiso-C17:1) <-> PPi + H+ + AMP + Anteiso-C17:1 CoA | cytosol | 6.2.1.2, 6.2.1.3 | - | -
rxn10021_c0: fatty-acid--CoA ligase (Iso-C17:1) | ATP + CoA + Fatty acid (Iso-C17:1) <-> PPi + H+ + AMP + Iso-C17:1 CoA | cytosol | 6.2.1.2, 6.2.1.3 | - | -
rxn10404_c0: fatty-acid--CoA ligase (Iso-C14:0) | ATP + CoA + fa1 -> PPi + AMP + Iso-C14:0 CoA | cytosol | 6.2.1.2, 6.2.1.3 | - | -
rxn10405_c0: fatty-acid--CoA ligase (anteiso-C15:0) | ATP + CoA + fa4 -> PPi + AMP + Anteiso-C15:0 CoA | cytosol | 6.2.1.2, 6.2.1.3 | - | -
rxn10406_c0: fatty-acid--CoA ligase (Iso-C15:0) | ATP + CoA + fa3 -> PPi + AMP + Iso-C15:0 CoA | cytosol | 6.2.1.2, 6.2.1.3 | - | -
rxn10407_c0: fatty-acid--CoA ligase (Iso-C16:0) | ATP + CoA + fa6 -> PPi + AMP + Iso-C16:0 CoA | cytosol | 6.2.1.2, 6.2.1.3 | - | -
rxn10409_c0: fatty-acid--CoA ligase (Iso-C17:0) | ATP + CoA + fa11 -> PPi + AMP + Iso-C17:0 CoA | cytosol | 6.2.1.2, 6.2.1.3 | - | -
rxn12282_c0: acyl coa transferase (c18:1(c9)) | ATP + CoA + Oleate -> PPi + H+ + AMP + cis-octadec-9-enoyl-coa | cytosol | 6.2.1.2, 6.2.1.3 | - | -

Genes: CP001071_1_1653, CP001071_1_889